One subsystem of SRR9220338.asm1 (Gibbons-Lab/2021_microbiome_course_data), a genome-scale metabolic model of an organism or community that the file does not name: 282 reactions and 12 genes (part 1 of 2).
The model file names no subsystems; reactions are grouped by the subsystem or pathway that their identifiers have in BiGG, VMH, KEGG or MetaCyc, so a group may be only a fragment of its pathway.

1. (R)-Propane-1,2-diol transport via diffusion (extracellular to periplasm)
   (R)-Propane-1,2-diol [extracellular space] <=> (R)-Propane-1,2-diol [periplasm]
   Genes: k141_107_66 or k141_144_1 or k141_197_20 or k141_19_21
   MetaNetX MNXR94683

2. (S)-Propane-1,2-diol transport via diffusion (extracellular to periplasm)
   (S)-Propane-1,2-diol [extracellular space] <=> (S)-Propane-1,2-diol [periplasm]
   Genes: k141_107_66 or k141_144_1 or k141_197_20 or k141_19_21
   MetaNetX MNXR94684

3. 23cAMP transport via diffusion (extracellular to periplasm)
   2',3'-Cyclic AMP [extracellular space] <=> 2',3'-Cyclic AMP [periplasm]
   Genes: k141_107_66 or k141_140_68 or k141_144_1 or k141_197_20 or k141_19_21
   MetaNetX MNXR94718

4. 23cCMP transport via diffusion (extracellular to periplasm)
   2',3'-Cyclic CMP [extracellular space] <=> 2',3'-Cyclic CMP [periplasm]
   Genes: k141_107_66 or k141_140_68 or k141_144_1 or k141_197_20 or k141_19_21
   MetaNetX MNXR94720

5. 23cGMP transport via diffusion (extracellular to periplasm)
   2',3'-Cyclic GMP [extracellular space] <=> 2',3'-Cyclic GMP [periplasm]
   Genes: k141_107_66 or k141_140_68 or k141_144_1 or k141_197_20 or k141_19_21
   MetaNetX MNXR94721

6. 23cUMP transport via diffusion (extracellular to periplasm)
   2',3'-Cyclic UMP [extracellular space] <=> 2',3'-Cyclic UMP [periplasm]
   Genes: k141_107_66 or k141_140_68 or k141_144_1 or k141_197_20 or k141_19_21
   MetaNetX MNXR94726

7. 2,3-diaminopropionate transport via diffusion
   2,3-diaminopropionate [extracellular space] <=> 2,3-diaminopropionate [periplasm]
   Genes: k141_107_66 or k141_140_68 or k141_144_1 or k141_197_20 or k141_19_21
   MetaNetX MNXR94728

8. Meso-2,6-Diaminoheptanedioate transport via diffusion (extracellular to periplasm)
   Meso-2,6-Diaminoheptanedioate [extracellular space] <=> Meso-2,6-Diaminoheptanedioate [periplasm]
   Genes: k141_107_66 or k141_140_68 or k141_144_1 or k141_197_20 or k141_19_21
   MetaNetX MNXR94741

9. D Glycerate 2 phosphate transport via diffusion extracellular to periplasm
   D-Glycerate 2-phosphate [extracellular space] <=> D-Glycerate 2-phosphate [periplasm]
   Genes: k141_107_66 or k141_144_1 or k141_197_20 or k141_19_21
   MetaNetX MNXR94826

10. Dihydroxyphenylacetaldehyde transport via diffusion (extracellular to periplasm)
   3,4-Dihydroxyphenylacetaldehyde [extracellular space] <=> 3,4-Dihydroxyphenylacetaldehyde [periplasm]
   Genes: k141_107_66 or k141_140_68 or k141_144_1 or k141_197_20 or k141_19_21
   MetaNetX MNXR94848

11. 3AMP transport via diffusion (extracellular to periplasm)
   3 AMP [extracellular space] <=> 3 AMP [periplasm]
   Genes: k141_107_66 or k141_140_68 or k141_144_1 or k141_197_20 or k141_19_21
   MetaNetX MNXR94857

12. 3CMP transport via diffusion (extracellular to periplasm)
   3 CMP [extracellular space] <=> 3 CMP [periplasm]
   Genes: k141_107_66 or k141_140_68 or k141_144_1 or k141_197_20 or k141_19_21
   MetaNetX MNXR94861

13. 3GMP transport via diffusion (extracellular to periplasm)
   Guanosine 3 phosphate [extracellular space] <=> Guanosine 3 phosphate [periplasm]
   Genes: k141_107_66 or k141_140_68 or k141_144_1 or k141_197_20 or k141_19_21
   MetaNetX MNXR94868

14. LalaDgluMdap (tripeptide) transport via diffusion (extracellular to periplasm)
   L-alanine-D-glutamate-meso-2,6-diaminoheptanedioate [extracellular space] <=> L-alanine-D-glutamate-meso-2,6-diaminoheptanedioate [periplasm]
   Genes: k141_107_66 or k141_140_68 or k141_144_1 or k141_197_20 or k141_19_21
   MetaNetX MNXR94971

15. 3 Phospho D glycerate transport via diffusion extracellular to periplasm
   3-Phospho-D-glycerate [extracellular space] <=> 3-Phospho-D-glycerate [periplasm]
   Genes: k141_107_66 or k141_144_1 or k141_197_20 or k141_19_21
   MetaNetX MNXR94974

16. 3UMP transport via diffusion (extracellular to periplasm)
   3 UMP [extracellular space] <=> 3 UMP [periplasm]
   Genes: k141_107_66 or k141_140_68 or k141_144_1 or k141_197_20 or k141_19_21
   MetaNetX MNXR94983

17. 3 hydroxyphenylacetic acid transport via diffusion extracellular to periplasm
   3 Hydroxyphenylacetic acid C8H8O3 [extracellular space] <=> 3 Hydroxyphenylacetic acid C8H8O3 [periplasm]
   Genes: k141_107_66 or k141_144_1 or k141_197_20 or k141_19_21
   MetaNetX MNXR94986

18. 4-hydroxyphenylacetaldehyde transport via diffusion (extracellular to periplasm)
   4-Hydroxyphenylacetaldehyde [extracellular space] <=> 4-Hydroxyphenylacetaldehyde [periplasm]
   Genes: k141_107_66 or k141_140_68 or k141_144_1 or k141_197_20 or k141_19_21
   MetaNetX MNXR95017

19. LalaDgluMdapDala (pentapeptide) transport via diffusion (extracellular to periplasm)
   L-alanine-D-glutamate-meso-2,6-diaminoheptanedioate-D-alanine [extracellular space] <=> L-alanine-D-glutamate-meso-2,6-diaminoheptanedioate-D-alanine [periplasm]
   Genes: k141_107_66 or k141_140_68 or k141_144_1 or k141_197_20 or k141_19_21
   MetaNetX MNXR95051

20. 4 hydroxyphenylacetate transport via diffusion extracellular to periplasm
   4 Hydroxyphenylacetic acid C8H8O3 [extracellular space] <=> 4 Hydroxyphenylacetic acid C8H8O3 [periplasm]
   Genes: k141_107_66 or k141_144_1 or k141_197_20 or k141_19_21
   Rhea 33175, 33176; MetaNetX MNXR137954

21. 5-Dehydro-D-gluconate transport via diffusion (extracellular to periplasm)
   5-Dehydro-D-gluconate [extracellular space] <=> 5-Dehydro-D-gluconate [periplasm]
   Genes: k141_107_66 or k141_140_68 or k141_144_1 or k141_197_20 or k141_19_21
   MetaNetX MNXR95067

22. 5-Methylthio-D-ribose transport via proton diffusion (extracellular to periplasm)
   5-Methylthio-D-ribose [extracellular space] <=> 5-Methylthio-D-ribose [periplasm]
   Genes: k141_107_66 or k141_144_1 or k141_197_20 or k141_19_21
   Rhea 34955, 34956; MetaNetX MNXR95091

23. 4-aminobutyrate transport via diffusion (extracellular to periplasm)
   4-Aminobutanoate [extracellular space] <=> 4-Aminobutanoate [periplasm]
   Genes: k141_107_66 or k141_140_68 or k141_144_1 or k141_197_20 or k141_19_21
   Rhea 35035, 35036; MetaNetX MNXR94993

24. Acetoacetate transport via diffusion (extracellular to periplasm)
   Acetoacetate [extracellular space] <=> Acetoacetate [periplasm]
   Genes: k141_107_66 or k141_144_1 or k141_197_20 or k141_19_21
   Rhea 29751, 29752; MetaNetX MNXR95208

25. Acetaldehyde transport via diffusion (extracellular to periplasm)
   Acetaldehyde [extracellular space] <=> Acetaldehyde [periplasm]
   Genes: k141_107_66 or k141_140_68 or k141_144_1 or k141_197_20 or k141_19_21
   MetaNetX MNXR95212

26. N-acetyl-D-galactosamine 1-phosphate transport via diffusion (extracellular to periplasm)
   N-Acetyl-D-galactosamine 1-phosphate [extracellular space] <=> N-Acetyl-D-galactosamine 1-phosphate [periplasm]
   Genes: k141_107_66 or k141_140_68 or k141_144_1 or k141_197_20 or k141_19_21
   MetaNetX MNXR95234

27. N-acetyl-D-galactosamine transport via diffusion (extracellular to periplasm)
   N-Acetyl-D-galactosamine [extracellular space] <=> N-Acetyl-D-galactosamine [periplasm]
   Genes: k141_107_66 or k141_140_68 or k141_144_1 or k141_197_20 or k141_19_21
   MetaNetX MNXR95244

28. N-acetyl-D-glucosamine 1-phosphate transport via diffusion (extracellular to periplasm)
   N-Acetyl-D-glucosamine 1-phosphate [extracellular space] <=> N-Acetyl-D-glucosamine 1-phosphate [periplasm]
   Genes: k141_107_66 or k141_140_68 or k141_144_1 or k141_197_20 or k141_19_21
   MetaNetX MNXR95246

29. N-Acetyl-D-glucosamine transport via diffusion (extracellular to periplasm)
   N-Acetyl-D-glucosamine [extracellular space] <=> N-Acetyl-D-glucosamine [periplasm]
   Genes: k141_107_66 or k141_140_68 or k141_144_1 or k141_197_20 or k141_19_21
   MetaNetX MNXR95252

30. N-acetyl-D-mannosamine transport via diffusion (extracellular to periplasm)
   N-Acetyl-D-mannosamine [extracellular space] <=> N-Acetyl-D-mannosamine [periplasm]
   Genes: k141_107_66 or k141_140_68 or k141_144_1 or k141_197_20 or k141_19_21
   MetaNetX MNXR95277

31. N-acetylmuramate transport via diffusion (extracellular to periplasm)
   N-Acetylmuramate [extracellular space] => N-Acetylmuramate [periplasm]
   Genes: k141_107_66 or k141_140_68 or k141_144_1 or k141_197_20 or k141_19_21
   MetaNetX MNXR95279

32. Cisaconitat transport via diffusion extracellular to periplasm
   Cis-Aconitate [extracellular space] <=> Cis-Aconitate [periplasm]
   Genes: k141_107_66 or k141_144_1 or k141_197_20 or k141_19_21
   MetaNetX MNXR95381

33. O-Acetyl-L-serine transport via diffusion (extracellular to periplasm)
   O-Acetyl-L-serine [extracellular space] <=> O-Acetyl-L-serine [periplasm]
   Genes: k141_107_66 or k141_140_68 or k141_144_1 or k141_197_20 or k141_19_21
   Rhea 29659, 29660; MetaNetX MNXR95416

34. Acetate transport via diffusion (extracellular to periplasm)
   Acetate [extracellular space] <=> Acetate [periplasm]
   Genes: k141_107_66 or k141_140_68 or k141_144_1 or k141_197_20 or k141_19_21
   Rhea 27814, 27815; MetaNetX MNXR95431

35. Adenine transport via diffusion (extracellular to periplasm)
   Adenine [extracellular space] <=> Adenine [periplasm]
   Genes: k141_107_66 or k141_140_68 or k141_144_1 or k141_197_20 or k141_19_21
   MetaNetX MNXR95445

36. AEP transport via diffusion extracellular to periplasm
   2-Aminoethylphosphonate [extracellular space] <=> 2-Aminoethylphosphonate [periplasm]
   Genes: k141_107_66 or k141_144_1 or k141_197_20 or k141_19_21
   MetaNetX MNXR95499

37. Agmatine transport via diffusion (extracellular to periplasm)
   Agmatine [extracellular space] <=> Agmatine [periplasm]
   Genes: k141_107_66 or k141_140_68 or k141_144_1 or k141_197_20 or k141_19_21
   MetaNetX MNXR95556

38. Aminoimidazole riboside transport via diffusion extracellular to periplasm
   Aminoimidazole-riboside [extracellular space] <=> Aminoimidazole-riboside [periplasm]
   Genes: k141_107_66 or k141_144_1 or k141_197_20 or k141_19_21
   MetaNetX MNXR95648

39. Alpha-ketoglutarate transport via diffusion (extracellular to periplasm)
   2-Oxoglutarate [extracellular space] <=> 2-Oxoglutarate [periplasm]
   Genes: k141_107_66 or k141_140_68 or k141_144_1 or k141_197_20 or k141_19_21
   MetaNetX MNXR95663

40. D-alanyl-D-alanine (DalaDala) transport via diffusion (extracellular to periplasm)
   D-Alanyl-D-alanine [extracellular space] <=> D-Alanyl-D-alanine [periplasm]
   Genes: k141_107_66 or k141_140_68 or k141_144_1 or k141_197_20 or k141_19_21
   MetaNetX MNXR95679

41. L-alanine transport via diffusion (extracellular to periplasm)
   L-Alanine [extracellular space] <=> L-Alanine [periplasm]
   Genes: k141_107_66 or k141_140_68 or k141_144_1 or k141_197_20 or k141_19_21
   MetaNetX MNXR95706

42. Allantoin transport via diffusion (extracellular to periplasm)
   Allantoin [extracellular space] <=> Allantoin [periplasm]
   Genes: k141_107_66 or k141_144_1 or k141_197_20 or k141_19_21
   MetaNetX MNXR95771

43. Allose transport via diffusion (extracellular to periplasm)
   D-Allose [extracellular space] <=> D-Allose [periplasm]
   Genes: k141_107_66 or k141_140_68 or k141_144_1 or k141_197_20 or k141_19_21
   MetaNetX MNXR95776

44. AMP transport via diffusion (extracellular to periplasm)
   AMP [extracellular space] <=> AMP [periplasm]
   Genes: k141_107_66 or k141_140_68 or k141_144_1 or k141_197_20 or k141_19_21
   MetaNetX MNXR95830

45. GlcNAc-anhMurNAc transport via diffusion (extracellular to periplasm)
   N-Acetyl-D-glucosamine(anhydrous)N-Acetylmuramic acid [extracellular space] <=> N-Acetyl-D-glucosamine(anhydrous)N-Acetylmuramic acid [periplasm]
   Genes: k141_107_66 or k141_140_68 or k141_144_1 or k141_197_20 or k141_19_21
   MetaNetX MNXR95839

46. Arbutin transport via diffusion (extracellular to periplasm)
   Arbutin [extracellular space] => Arbutin [periplasm]
   Genes: k141_107_66 or k141_144_1 or k141_197_20 or k141_19_21
   Rhea 35023, 35024; MetaNetX MNXR95933

47. L-arabinose transport via diffusion (extracellular to periplasm)
   L-Arabinose [extracellular space] <=> L-Arabinose [periplasm]
   Genes: k141_107_66 or k141_140_68 or k141_144_1 or k141_197_20 or k141_19_21
   MetaNetX MNXR95913

48. L-arginine transport via diffusion (extracellular to periplasm)
   L-Arginine [extracellular space] <=> L-Arginine [periplasm]
   Genes: k141_107_66 or k141_140_68 or k141_144_1 or k141_197_20 or k141_19_21
   Rhea 32143, 32144; MetaNetX MNXR95951

49. L-ascorbate transport via diffusion (extracellular to periplasm)
   L-Ascorbate [extracellular space] <=> L-Ascorbate [periplasm]
   Genes: k141_107_66 or k141_140_68 or k141_144_1 or k141_197_20 or k141_19_21
   MetaNetX MNXR138070

50. L-asparagine transport via diffusion (extracellular to periplasm)
   L-Asparagine [extracellular space] <=> L-Asparagine [periplasm]
   Genes: k141_107_66 or k141_140_68 or k141_144_1 or k141_197_20 or k141_19_21
   MetaNetX MNXR96069

51. Arsenite transport via diffusion (extracellular to periplasm)
   Arsenite [extracellular space] <=> Arsenite [periplasm]
   Genes: k141_107_66 or k141_140_68 or k141_144_1 or k141_197_20 or k141_19_21
   MetaNetX MNXR96073

52. L-aspartate transport via diffusion (extracellular to periplasm)
   L-Aspartate [extracellular space] <=> L-Aspartate [periplasm]
   Genes: k141_107_66 or k141_140_68 or k141_144_1 or k141_197_20 or k141_19_21
   MetaNetX MNXR96107

53. Beta-alanine transport via diffusion (extracellular to periplasm)
   Beta-Alanine [extracellular space] <=> Beta-Alanine [periplasm]
   Genes: k141_107_66 or k141_140_68 or k141_144_1 or k141_197_20 or k141_19_21
   MetaNetX MNXR95682

54. Butanesulfonate transport via diffusion (extracellular to periplasm)
   Butanesulfonate [extracellular space] <=> Butanesulfonate [periplasm]
   Genes: k141_107_66 or k141_140_68 or k141_144_1 or k141_197_20 or k141_19_21
   MetaNetX MNXR96351

55. Butyrate transport via diffusion (extracellular to periplasm)
   Butyrate (n-C4:0) [extracellular space] <=> Butyrate (n-C4:0) [periplasm]
   Genes: k141_107_66 or k141_140_68 or k141_144_1 or k141_197_20 or k141_19_21
   MetaNetX MNXR96352

56. Calcium (Ca+2) transport via diffusion (extracellular to periplasm), EC 3.6.3.8
   Calcium [extracellular space] <=> Calcium [periplasm]
   Genes: k141_107_66 or k141_140_68 or k141_144_1 or k141_197_20 or k141_19_21
   Rhea 29671, 29672; MetaNetX MNXR96436

57. Cadmium (Cd+2) transport via diffusion (extracellular to periplasm)
   Cadmium [extracellular space] <=> Cadmium [periplasm]
   Genes: k141_107_66 or k141_140_68 or k141_144_1 or k141_197_20 or k141_19_21
   Rhea 28707, 28708; MetaNetX MNXR96499

58. L-Cysteinylglycine transport via diffusion (extracellular to periplasm)
   Cys Gly [extracellular space] <=> Cys Gly [periplasm]
   Genes: k141_107_66 or k141_140_68 or k141_144_1 or k141_197_20 or k141_19_21
   MetaNetX MNXR96658

59. Choline transport via diffusion (extracellular to periplasm)
   Choline [extracellular space] <=> Choline [periplasm]
   Genes: k141_107_66 or k141_140_68 or k141_144_1 or k141_197_20 or k141_19_21
   Rhea 32751, 32752; MetaNetX MNXR96693

60. Chitobiose transport via diffusion (extracellular to periplasm)
   N,N'-diacetylchitobiose [extracellular space] <=> N,N'-diacetylchitobiose [periplasm]
   Genes: k141_107_66 or k141_144_1 or k141_197_20 or k141_19_21 or k141_254_35
   MetaNetX MNXR138171

61. Citrate transport via diffusion (extracellular to periplasm)
   Citrate [extracellular space] <=> Citrate [periplasm]
   Genes: k141_107_66 or k141_144_1 or k141_197_20 or k141_19_21
   Rhea 33183, 33184; MetaNetX MNXR96756

62. Cellobiose transport transport via diffusion extracellular to periplasm
   Cellobiose [extracellular space] <=> Cellobiose [periplasm]
   Genes: k141_107_66 or k141_144_1 or k141_197_20 or k141_19_21
   MetaNetX MNXR96760

63. Chloride (Cl-1) transport via diffusion (extracellular to periplasm)
   Chloride [extracellular space] <=> Chloride [periplasm]
   Genes: k141_107_66 or k141_140_68 or k141_144_1 or k141_197_20 or k141_19_21
   Rhea 29823, 29824; MetaNetX MNXR96797

64. CMP transport via diffusion (extracellular to periplasm)
   CMP [extracellular space] <=> CMP [periplasm]
   Genes: k141_107_66 or k141_140_68 or k141_144_1 or k141_197_20 or k141_19_21
   MetaNetX MNXR96806

65. Chloramphenicol transport via diffusion (extracellular to periplasm)
   Chloramphenicol [extracellular space] <=> Chloramphenicol [periplasm]
   Genes: k141_107_66 or k141_144_1 or k141_197_20 or k141_19_21
   Rhea 35287, 35288; MetaNetX MNXR96808

66. CO2 transport via diffusion (extracellular to periplasm)
   CO2 [extracellular space] <=> CO2 [periplasm]
   Genes: k141_107_66 or k141_140_68 or k141_144_1 or k141_197_20 or k141_19_21 (can also be spontaneous)
   MetaNetX MNXR96810

67. Cobalt (Co+2) transport via diffusion (extracellular to periplasm)
   Co2+ [extracellular space] <=> Co2+ [periplasm]
   Genes: k141_107_66 or k141_140_68 or k141_144_1 or k141_197_20 or k141_19_21
   Rhea 28578, 28579; MetaNetX MNXR96821

68. L-carnitine transport via diffusion (extracellular to periplasm)
   L-Carnitine [extracellular space] <=> L-Carnitine [periplasm]
   Genes: k141_107_66 or k141_140_68 or k141_144_1 or k141_197_20 or k141_19_21
   Rhea 34959, 34960; MetaNetX MNXR96906

69. Cytosine transport via diffusion (extracellular to periplasm)
   Cytosine [extracellular space] <=> Cytosine [periplasm]
   Genes: k141_107_66 or k141_140_68 or k141_144_1 or k141_197_20 or k141_19_21
   MetaNetX MNXR96928

70. Copper (Cu+2) transport via diffusion (extracellular to periplasm)
   Copper [extracellular space] <=> Copper [periplasm]
   Genes: k141_107_66 or k141_140_68 or k141_144_1 or k141_197_20 or k141_19_21
   Rhea 28703, 28704; MetaNetX MNXR96951

71. Copper (Cu+1) transport via diffusion (extracellular to periplasm)
   Cu+ [extracellular space] <=> Cu+ [periplasm]
   Genes: k141_107_66 or k141_140_68 or k141_144_1 or k141_197_20 or k141_19_21
   MetaNetX MNXR96954

72. Cyanide transport via diffusion (extracellular to periplasm)
   Hydrogen cyanide [extracellular space] <=> Hydrogen cyanide [periplasm]
   Genes: k141_107_66 or k141_140_68 or k141_144_1 or k141_197_20 or k141_19_21
   MetaNetX MNXR96957

73. Cyanate transport via diffusion (extracellular to periplasm)
   Cyanate [extracellular space] <=> Cyanate [periplasm]
   Genes: k141_107_66 or k141_140_68 or k141_144_1 or k141_197_20 or k141_19_21
   MetaNetX MNXR96963

74. D-cysteine transport via diffusion (extracellular to periplasm)
   D-Cysteine [extracellular space] <=> D-Cysteine [periplasm]
   Genes: k141_107_66 or k141_140_68 or k141_144_1 or k141_197_20 or k141_19_21
   MetaNetX MNXR96997

75. L-cysteine transport via diffusion (extracellular to periplasm)
   L-Cysteine [extracellular space] <=> L-Cysteine [periplasm]
   Genes: k141_107_66 or k141_140_68 or k141_144_1 or k141_197_20 or k141_19_21
   Rhea 29655, 29656; MetaNetX MNXR97029

76. Cytidine transport via diffusion (extracellular to periplasm)
   Cytidine [extracellular space] <=> Cytidine [periplasm]
   Genes: k141_107_66 or k141_140_68 or k141_144_1 or k141_197_20 or k141_19_21
   MetaNetX MNXR97043

77. D-Alanine transport via diffusion (extracellular to periplasm)
   D-Alanine [extracellular space] <=> D-Alanine [periplasm]
   Genes: k141_107_66 or k141_140_68 or k141_144_1 or k141_197_20 or k141_19_21
   MetaNetX MNXR95702

78. DAMP transport via diffusion (extracellular to periplasm)
   DAMP [extracellular space] <=> DAMP [periplasm]
   Genes: k141_107_66 or k141_140_68 or k141_144_1 or k141_197_20 or k141_19_21
   MetaNetX MNXR97136

79. 1,5-Diaminopentane transport via diffusion (extracellular to periplasm)
   1,5-Diaminopentane [extracellular space] <=> 1,5-Diaminopentane [periplasm]
   Genes: k141_107_66 or k141_140_68 or k141_144_1 or k141_197_20 or k141_19_21
   MetaNetX MNXR97147

80. D-arabinose transport via diffusion (extracellular to periplasm)
   D Arabinose [extracellular space] <=> D Arabinose [periplasm]
   Genes: k141_107_66 or k141_144_1 or k141_197_20 or k141_19_21
   MetaNetX MNXR95912

81. Decanoate transport via diffusion (extracellular to periplasm)
   Decanoate (n-C10:0) [extracellular space] <=> Decanoate (n-C10:0) [periplasm]
   Genes: k141_107_66 or k141_140_68 or k141_144_1 or k141_197_20 or k141_19_21
   MetaNetX MNXR97181

82. DCMP transport via diffusion (extracellular to periplasm)
   DCMP [extracellular space] <=> DCMP [periplasm]
   Genes: k141_107_66 or k141_140_68 or k141_144_1 or k141_197_20 or k141_19_21
   MetaNetX MNXR97186

83. 2-dehydro-3-deoxy-D-gluconate transport via diffusion (extracellular to periplasm)
   2-Dehydro-3-deoxy-D-gluconate [extracellular space] <=> 2-Dehydro-3-deoxy-D-gluconate [periplasm]
   Genes: k141_107_66 or k141_140_68 or k141_144_1 or k141_197_20 or k141_19_21
   MetaNetX MNXR138208

84. DGMP transport via diffusion (extracellular to periplasm)
   DGMP [extracellular space] <=> DGMP [periplasm]
   Genes: k141_107_66 or k141_140_68 or k141_144_1 or k141_197_20 or k141_19_21
   MetaNetX MNXR97322

85. Deoxyguanosine transport via diffusion (extracellular to periplasm)
   Deoxyguanosine [extracellular space] <=> Deoxyguanosine [periplasm]
   Genes: k141_107_66 or k141_140_68 or k141_144_1 or k141_197_20 or k141_19_21
   MetaNetX MNXR97324

86. Dihydroxyacetone transport via diffusion (extracellular to periplasm)
   Dihydroxyacetone [extracellular space] <=> Dihydroxyacetone [periplasm]
   Genes: k141_107_66 or k141_140_68 or k141_144_1 or k141_197_20 or k141_19_21
   MetaNetX MNXR97367

87. DIMP transport via diffusion (extracellular to periplasm)
   DIMP C10H12N4O7P [extracellular space] <=> DIMP C10H12N4O7P [periplasm]
   Genes: k141_107_66 or k141_140_68 or k141_144_1 or k141_197_20 or k141_19_21
   MetaNetX MNXR97463

88. Deoxyinosine transport via diffusion (extracellular to periplasm)
   Deoxyinosine [extracellular space] <=> Deoxyinosine [periplasm]
   Genes: k141_107_66 or k141_140_68 or k141_144_1 or k141_197_20 or k141_19_21
   MetaNetX MNXR97466

89. Dimethyl sulfoxide transport via diffusion (extracellular to periplasm)
   Dimethyl sulfoxide [extracellular space] <=> Dimethyl sulfoxide [periplasm]
   Genes: k141_107_66 or k141_140_68 or k141_144_1 or k141_197_20 or k141_19_21
   Rhea 29699, 29700; MetaNetX MNXR97533

90. Dimethyl sulfide transport via diffusion (extracellular to periplasm)
   Dimethyl sulfide [extracellular space] <=> Dimethyl sulfide [periplasm]
   Genes: k141_107_66 or k141_140_68 or k141_144_1 or k141_197_20 or k141_19_21
   MetaNetX MNXR97534

91. Dopamine transport via diffusion (extracellular to periplasm)
   Dopamine [extracellular space] <=> Dopamine [periplasm]
   Genes: k141_107_66 or k141_140_68 or k141_144_1 or k141_197_20 or k141_19_21
   MetaNetX MNXR97758

92. Doxorubicin transport via diffusion (extracellular to periplasm)
   Doxorubicin [extracellular space] <=> Doxorubicin [periplasm]
   Genes: k141_107_66 or k141_144_1 or k141_197_20 or k141_19_21
   Rhea 35079, 35080; MetaNetX MNXR97760

93. Deoxyribose transport via diffusion extracellular to periplasm
   Deoxyribose [extracellular space] <=> Deoxyribose [periplasm]
   Genes: k141_107_66 or k141_144_1 or k141_197_20 or k141_19_21
   MetaNetX MNXR97783

94. D-serine transport via diffusion (extracellular to periplasm)
   D-Serine [extracellular space] <=> D-Serine [periplasm]
   Genes: k141_107_66 or k141_140_68 or k141_144_1 or k141_197_20 or k141_19_21
   Rhea 29455, 29456; MetaNetX MNXR97799

95. DTMP transport via diffusion (extracellular to periplasm)
   DTMP [extracellular space] <=> DTMP [periplasm]
   Genes: k141_107_66 or k141_140_68 or k141_144_1 or k141_197_20 or k141_19_21
   MetaNetX MNXR97806

96. DUMP transport via diffusion (extracellular to periplasm)
   DUMP [extracellular space] <=> DUMP [periplasm]
   Genes: k141_107_66 or k141_140_68 or k141_144_1 or k141_197_20 or k141_19_21
   MetaNetX MNXR97813

97. D-lactate transport via diffusion (extracellular to periplasm)
   D-Lactate [extracellular space] <=> D-Lactate [periplasm]
   Genes: k141_107_66 or k141_140_68 or k141_144_1 or k141_197_20 or k141_19_21
   MetaNetX MNXR97840

98. Ethanolamine transport via diffusion (extracellular)
   Ethanolamine [extracellular space] <=> Ethanolamine [periplasm]
   Genes: k141_107_66 or k141_140_68 or k141_144_1 or k141_197_20 or k141_19_21
   Rhea 32747, 32748; MetaNetX MNXR97974

99. Ethanesulfonate transport via diffusion (extracellular to periplasm)
   Ethanesulfonate [extracellular space] <=> Ethanesulfonate [periplasm]
   Genes: k141_107_66 or k141_140_68 or k141_144_1 or k141_197_20 or k141_19_21
   MetaNetX MNXR97978

100. Ethanol transport via diffusion (extracellular to periplasm)
   Ethanol [extracellular space] <=> Ethanol [periplasm]
   Genes: k141_107_66 or k141_140_68 or k141_144_1 or k141_197_20 or k141_19_21
   Rhea 35267, 35268; MetaNetX MNXR97980

101. Fructose 6-phosphate transport via diffusion (extracellular to periplasm)
   D-Fructose 6-phosphate [extracellular space] <=> D-Fructose 6-phosphate [periplasm]
   Genes: k141_107_66 or k141_140_68 or k141_144_1 or k141_197_20 or k141_19_21
   MetaNetX MNXR99076

102. Formaldehyde transport via diffusion (extracellular to periplasm)
   Formaldehyde [extracellular space] <=> Formaldehyde [periplasm]
   Genes: k141_107_66 or k141_140_68 or k141_144_1 or k141_197_20 or k141_19_21
   MetaNetX MNXR99238

103. Iron (II) transport via diffusion (extracellular to periplasm)
   Fe2+ [extracellular space] <=> Fe2+ [periplasm]
   Genes: k141_107_66 or k141_140_68 or k141_144_1 or k141_145_68 or k141_197_20 or k141_19_21
   Rhea 28486, 28487; MetaNetX MNXR99505

104. Iron (III) transport via diffusion (extracellular to periplasm)
   Iron (Fe3+) [extracellular space] <=> Iron (Fe3+) [periplasm]
   Genes: k141_107_66 or k141_140_68 or k141_144_1 or k141_197_20 or k141_19_21
   Rhea 34971, 34972; MetaNetX MNXR99522

105. Formamide transport via diffusion extracellular to periplasm
   Formamide [extracellular space] <=> Formamide [periplasm]
   Genes: k141_107_66 or k141_144_1 or k141_197_20 or k141_19_21
   MetaNetX MNXR99611

106. Formate transport via diffusion (extracellular to periplasm)
   Formate [extracellular space] <=> Formate [periplasm]
   Genes: k141_107_66 or k141_140_68 or k141_144_1 or k141_197_20 or k141_19_21
   Rhea 29679, 29680; MetaNetX MNXR99620

107. D-fructuronate transport via diffusion (extracellular)
   D-Fructuronate [extracellular space] <=> D-Fructuronate [periplasm]
   Genes: k141_107_66 or k141_140_68 or k141_144_1 or k141_197_20 or k141_19_21
   MetaNetX MNXR99659

108. D-fructose transport via diffusion (extracellular to periplasm)
   D-Fructose [extracellular space] <=> D-Fructose [periplasm]
   Genes: k141_107_66 or k141_140_68 or k141_144_1 or k141_197_20 or k141_19_21
   MetaNetX MNXR99663

109. L-fucose transport via diffusion (extracellular to periplasm)
   L-Fucose [extracellular space] <=> L-Fucose [periplasm]
   Genes: k141_107_66 or k141_140_68 or k141_144_1 or k141_197_20 or k141_19_21
   MetaNetX MNXR99704

110. Fumarate transport via diffusion (extracellular to periplasm)
   Fumarate [extracellular space] <=> Fumarate [periplasm]
   Genes: k141_107_66 or k141_140_68 or k141_144_1 or k141_197_20 or k141_19_21
   MetaNetX MNXR99715

111. Fusidic acid transport via diffusion (extracellular to periplasm)
   Fusidic acid [extracellular space] <=> Fusidic acid [periplasm]
   Genes: k141_107_66 or k141_144_1 or k141_197_20 or k141_19_21
   Rhea 35103, 35104; MetaNetX MNXR99717

112. D-glucose 1-phosphate transport via diffusion
   D-Glucose 1-phosphate [extracellular space] <=> D-Glucose 1-phosphate [periplasm]
   Genes: k141_107_66 or k141_140_68 or k141_144_1 or k141_197_20 or k141_19_21
   MetaNetX MNXR99849

113. Glycero-3-phosphocholine transport via diffusion (extracellular to periplasm)
   Sn-Glycero-3-phosphocholine [extracellular space] <=> Sn-Glycero-3-phosphocholine [periplasm]
   Genes: k141_107_66 or k141_140_68 or k141_144_1 or k141_197_20 or k141_19_21
   Rhea 32911, 32912; MetaNetX MNXR99874

114. Glycero-3-phosphoethanolamine transport via diffusion (extracellular to periplasm)
   Sn-Glycero-3-phosphoethanolamine [extracellular space] <=> Sn-Glycero-3-phosphoethanolamine [periplasm]
   Genes: k141_107_66 or k141_140_68 or k141_144_1 or k141_197_20 or k141_19_21
   MetaNetX MNXR99884

115. Glycerophoglycerol transport via diffusion (extracellular to periplasm)
   Glycerophosphoglycerol [extracellular space] <=> Glycerophosphoglycerol [periplasm]
   Genes: k141_107_66 or k141_140_68 or k141_144_1 or k141_197_20 or k141_19_21
   MetaNetX MNXR99886

116. Glycero-3-phospho-1-inositol transport via diffusion (extracellular to periplasm)
   Sn-Glycero-3-phospho-1-inositol [extracellular space] <=> Sn-Glycero-3-phospho-1-inositol [periplasm]
   Genes: k141_107_66 or k141_140_68 or k141_144_1 or k141_197_20 or k141_19_21
   Rhea 32915, 32916; MetaNetX MNXR99888

117. Glycerophosphserine transport via diffusion (extracellular to periplasm)
   Glycerophosphoserine [extracellular space] <=> Glycerophosphoserine [periplasm]
   Genes: k141_107_66 or k141_140_68 or k141_144_1 or k141_197_20 or k141_19_21
   MetaNetX MNXR99893

118. Glucose 6-phosphate transport via diffusion (extracellular to periplasm)
   D-Glucose 6-phosphate [extracellular space] <=> D-Glucose 6-phosphate [periplasm]
   Genes: k141_107_66 or k141_140_68 or k141_144_1 or k141_197_20 or k141_19_21
   MetaNetX MNXR99915

119. D-galactose 1-phosphate transport via diffusion (extracellular to periplasm)
   Alpha-D-Galactose 1-phosphate [extracellular space] <=> Alpha-D-Galactose 1-phosphate [periplasm]
   Genes: k141_107_66 or k141_140_68 or k141_144_1 or k141_197_20 or k141_19_21
   MetaNetX MNXR99923

120. D Galactosamine transport transport via diffusion extracellular to periplasm
   D Galactosamine C6H13NO5 [extracellular space] <=> D Galactosamine C6H13NO5 [periplasm]
   Genes: k141_107_66 or k141_144_1 or k141_197_20 or k141_19_21
   MetaNetX MNXR99933

121. Beta D-galactose transport via diffusion (extracellular to periplasm)
   Beta D-Galactose [extracellular space] <=> Beta D-Galactose [periplasm]
   Genes: k141_107_66 or k141_140_68 or k141_144_1 or k141_197_20 or k141_19_21
   MetaNetX MNXR99953

122. L-galactonate transport via diffusion (extracellular to periplasm)
   L-Galactonate [extracellular space] <=> L-Galactonate [periplasm]
   Genes: k141_107_66 or k141_140_68 or k141_144_1 or k141_197_20 or k141_19_21
   MetaNetX MNXR99959

123. D-galactonate transport via diffusion (extracellular to periplasm)
   D-Galactonate [extracellular space] <=> D-Galactonate [periplasm]
   Genes: k141_107_66 or k141_140_68 or k141_144_1 or k141_197_20 or k141_19_21
   MetaNetX MNXR99961

124. D-galactarte transport via diffusion (extracellular to periplasm)
   D-Galactarate [extracellular space] <=> D-Galactarate [periplasm]
   Genes: k141_107_66 or k141_140_68 or k141_144_1 or k141_197_20 or k141_19_21
   Rhea 28478, 28479; MetaNetX MNXR99963

125. Galactitol transport via diffusion (extracellular to periplasm)
   Galactitol [extracellular space] <=> Galactitol [periplasm]
   Genes: k141_107_66 or k141_140_68 or k141_144_1 or k141_197_20 or k141_19_21
   Rhea 33143, 33144; MetaNetX MNXR100019

126. D-galacturonate transport via diffusion (extracellular to periplasm)
   D-Galacturonate [extracellular space] <=> D-Galacturonate [periplasm]
   Genes: k141_107_66 or k141_140_68 or k141_144_1 or k141_197_20 or k141_19_21
   MetaNetX MNXR100021

127. D-galactose transport via diffusion (extracellular to periplasm)
   D-Galactose [extracellular space] <=> D-Galactose [periplasm]
   Genes: k141_107_66 or k141_140_68 or k141_144_1 or k141_197_20 or k141_19_21
   Rhea 34915, 34916; MetaNetX MNXR100025

128. D-glucosamine 6-phosphate transport via diffusion (extracellular to periplasm)
   D-Glucosamine 6-phosphate [extracellular space] <=> D-Glucosamine 6-phosphate [periplasm]
   Genes: k141_107_66 or k141_140_68 or k141_144_1 or k141_197_20 or k141_19_21
   MetaNetX MNXR100031

129. D-glucosamine transport via diffusion (extracellular to periplasm)
   D-Glucosamine [extracellular space] <=> D-Glucosamine [periplasm]
   Genes: k141_107_66 or k141_140_68 or k141_144_1 or k141_197_20 or k141_19_21
   MetaNetX MNXR100035

130. Gamma-butyrobetaine transport via diffusion (extracellular to periplasm)
   Gamma-butyrobetaine [extracellular space] <=> Gamma-butyrobetaine [periplasm]
   Genes: k141_107_66 or k141_144_1 or k141_197_20 or k141_19_21
   Rhea 32835, 32836; MetaNetX MNXR100053

131. GDP transport via diffusion (extracellular to periplasm)
   GDP [extracellular space] <=> GDP [periplasm]
   Genes: k141_107_66 or k141_140_68 or k141_144_1 or k141_197_20 or k141_19_21
   MetaNetX MNXR100096

132. D-gluconate transport via diffusion (extracellular to periplasm)
   D-Gluconate [extracellular space] <=> D-Gluconate [periplasm]
   Genes: k141_107_66 or k141_140_68 or k141_144_1 or k141_197_20 or k141_19_21
   MetaNetX MNXR100210

133. D-glucarate transport via diffusion (extracellular to periplasm)
   D-Glucarate [extracellular space] <=> D-Glucarate [periplasm]
   Genes: k141_107_66 or k141_140_68 or k141_144_1 or k141_197_20 or k141_19_21
   Rhea 28474, 28475; MetaNetX MNXR100222

134. D-glucuronate 1-phosphate transport via diffusion (extracellular to periplasm)
   D-Glucuronate 1-phosphate [extracellular space] <=> D-Glucuronate 1-phosphate [periplasm]
   Genes: k141_107_66 or k141_140_68 or k141_144_1 or k141_197_20 or k141_19_21
   MetaNetX MNXR100231

135. D-glucuronat transport via diffusion (extracellular to periplasm)
   D-Glucuronate [extracellular space] <=> D-Glucuronate [periplasm]
   Genes: k141_107_66 or k141_140_68 or k141_144_1 or k141_197_20 or k141_19_21
   MetaNetX MNXR100235

136. Glucose transport via diffusion (extracellular to periplasm)
   D-Glucose [extracellular space] <=> D-Glucose [periplasm]
   Genes: k141_107_66 or k141_144_1 or k141_197_20 or k141_19_21
   MetaNetX MNXR100188

137. L-glutamine transport via diffusion (extracellular to periplasm)
   L-Glutamine [extracellular space] <=> L-Glutamine [periplasm]
   Genes: k141_107_66 or k141_140_68 or k141_144_1 or k141_197_20 or k141_19_21
   MetaNetX MNXR100259

138. L-glutamate transport via diffusion (extracellular to periplasm)
   L-Glutamate [extracellular space] <=> L-Glutamate [periplasm]
   Genes: k141_107_66 or k141_140_68 or k141_144_1 or k141_197_20 or k141_19_21
   MetaNetX MNXR100301

139. Glyceraldehyde transport via diffusion (extracellular to periplasm)
   D-Glyceraldehyde [extracellular space] <=> D-Glyceraldehyde [periplasm]
   Genes: k141_107_66 or k141_140_68 or k141_144_1 or k141_197_20 or k141_19_21
   MetaNetX MNXR100311

140. Glycine betaine transport via diffusion (extracellular to periplasm)
   Glycine betaine [extracellular space] <=> Glycine betaine [periplasm]
   Genes: k141_107_66 or k141_140_68 or k141_144_1 or k141_197_20 or k141_19_21
   Rhea 28943, 28944; MetaNetX MNXR100317

Subsystem: Transport, Outer Membrane Porin